succinateaerobicNH4 (SBRG/MetPath): Methionine Metabolism
Organism: Escherichia coli str. K-12 substr. MG1655
15 reactions and 15 genes.

- L-Homoserine + Succinyl-CoA -> CoA + O-Succinyl-L-homoserine in the cytosol. Homoserine O-succinyltransferase (EC 2.3.1.46), encoded by metA [b4013].
- L-Cysteine + O-Succinyl-L-homoserine -> L-Cystathionine + H+ + Succinate in the cytosol. O-succinylhomoserine lyase (L-cysteine) (EC 2.5.1.48), encoded by metB [b3939].
- L-Cystathionine + H2O -> L-Homocysteine + Ammonium + Pyruvate in the cytosol. Cystathionine b-lyase (EC 4.4.1.8), encoded by malY [b1622] or metC [b3008].
- S-Adenosyl-L-methionine + L-Homocysteine -> S-Adenosyl-L-homocysteine + H+ + L-Methionine in the cytosol. Homocysteine S-methyltransferase (EC 2.1.1, 2.1.1.10), encoded by mmuM [b0261].
- S-Adenosyl-L-homocysteine + H2O -> Adenine + S-Ribosyl-L-homocysteine in the cytosol. S-adenosylhomocysteine nucleosidase (EC 3.2.2.9), encoded by mtn [b0159].
- S-Ribosyl-L-homocysteine -> 4,5-dihydroxy-2,3-pentanedione + L-Homocysteine in the cytosol. S-ribosylhomocysteine cleavage enzyme (EC 4.4.1.21), encoded by luxS [b2687].
- 4,5-dihydroxy-2,3-pentanedione -> (2R,4S)-2-methyl-2,4-dihydroxydihydrofuran-3-one in the cytosol. 4,5-dihydroxy-2,3-pentanedione cyclization (spontaneous), spontaneous (no gene).
- H2O + (2R,4S)-2-methyl-2,4-dihydroxydihydrofuran-3-one -> (2R,4S)-2-methyl-2,3,3,4-tetrahydroxytetrahydrofuran in the cytosol. (2R,4S)-2-methyl-2,3,3,4-tetrahydroxytetrahydrofuran synthesis (spontaneous), spontaneous (no gene).
- L-Homocysteine + S-Methyl-L-methionine -> H+ + 2 L-Methionine in the cytosol. Homocysteine Methyltransferase (EC 2.1.1.10), encoded by mmuM [b0261].
- ATP + H2O + L-Methionine -> S-Adenosyl-L-methionine + Phosphate + Diphosphate in the cytosol. Methionine adenosyltransferase (EC 2.5.1.6), encoded by metK [b2942].
- Hydrogen peroxide + L-Methionine -> H2O + L-Methionine Sulfoxide in the cytosol. Methionine oxidation (spontaneous), spontaneous (no gene).
- L-Methionine Sulfoxide + Reduced thioredoxin -> H2O + L-Methionine + Oxidized thioredoxin in the cytosol. L-methionine-S-oxide reductase (EC 1.8.4.13, 1.8.4.14), encoded by (msrA [b4219] and trxC [b2582]) or (msrA [b4219] and trxA [b3781]) or (bisC [b3551] and trxC [b2582]) or (bisC [b3551] and trxA [b3781]).
- Hydrogen peroxide + L-Methionine -> H2O + L-methionine-R-sulfoxide in the cytosol. Methionine oxidation 2 (spontaneous), spontaneous (no gene).
- L-methionine-R-sulfoxide + Reduced thioredoxin -> H2O + L-Methionine + Oxidized thioredoxin in the cytosol. L-methionine-R-sulfoxide reductase (EC 1.8.4.14), encoded by (msrB [b1778] and trxC [b2582]) or (msrB [b1778] and trxA [b3781]).
- 5-Methyltetrahydrofolate + L-Homocysteine -> H+ + L-Methionine + 5,6,7,8-Tetrahydrofolate in the cytosol. Methionine synthase (EC 2.1.1.13), encoded by metH [b4019] or metE [b3829].

Genes: mtn, malY, metC, mmuM, metA, metK, metH, metE, msrA, trxC, trxA, bisC, msrB, luxS, metB